# De Novo Triacylglycerol Biosynthesis TG(22:0/i-17:0/i-19:0) (SMP0036648, PW037550)

Organism: Homo sapiens
Category: Metabolite Pathway / Metabolic

## Steps
1. NADH + Dihydroxyacetone phosphate + Hydrogen Ion => NAD + Glycerol 3-phosphate; catalysed by Glycerol-3-phosphate dehydrogenase [NAD(+)], cytoplasmic (GPD1)
2. Docosanoyl-CoA + Glycerol 3-phosphate => Coenzyme A + LPA(22:0/0:0); catalysed by Glycerol-3-phosphate acyltransferase 1, mitochondrial (GPAM)
3. Isoheptadecanoyl-CoA + LPA(22:0/0:0) => Coenzyme A + PA(22:0/i-17:0); catalysed by 1-acyl-sn-glycerol-3-phosphate acyltransferase alpha (AGPAT1)
4. PA(22:0/i-17:0) + Water => DG(22:0/i-17:0/0:0) + Phosphate; catalysed by Phosphatidate phosphatase LPIN1 (LPIN1)
5. DG(22:0/i-17:0/0:0) + Isononadecanoyl-CoA => Coenzyme A + TG(22:0/i-17:0/i-19:0); catalysed by Diacylglycerol O-acyltransferase 1 (DGAT1)

## Linked pathways
Glycolysis via Dihydroxyacetone phosphate

## Proteins
Glycerol-3-phosphate acyltransferase 1, mitochondrial (GPAM, Q9HCL2); Glycerol-3-phosphate dehydrogenase [NAD(+)], cytoplasmic (GPD1, P21695); 1-acyl-sn-glycerol-3-phosphate acyltransferase alpha (AGPAT1, Q99943); Diacylglycerol O-acyltransferase 1 (DGAT1, O75907); Phosphatidate phosphatase LPIN1 (LPIN1, Q14693)

## Metabolites
Coenzyme A; DG(22:0/i-17:0/0:0); Dihydroxyacetone phosphate; Docosanoyl-CoA; Glycerol 3-phosphate; Hydrogen Ion; Isoheptadecanoyl-CoA; Isononadecanoyl-CoA; LPA(22:0/0:0); NAD; NADH; PA(22:0/i-17:0); Phosphate; TG(22:0/i-17:0/i-19:0); Water

## Summary
A triglyceride (TG, triacylglycerol, TAG, or triacylglyceride) is an ester derived from glycerol and three fatty acids. Triglycerides are the main constituents of body fat in humans and other animals, as well as vegetable fat. They are also present in the blood to enable the bidirectional transference of adipose fat and blood glucose from the liver, and are a major component of human skin oils. (Wikipedia) De novo biosynthesis of triglycerides is also known as the phosphatidic acid pathway, and it is mainly associated with the liver and adipose tissue. All membrane-localized enzymes are coloured dark green in the image. First, dihydroxyacetone phosphate (or glycerone phosphate) from glycolysis is used by the cytosolic enzyme glycerol-3-phosphate dehydrogenase [NAD(+)] to synthesize sn-glycerol 3-phosphate. Second, the mitochondrial outer membrane enzyme glycerol-3-phosphate acyltransferase esterifies an acyl-group to the sn-1 position of sn-glycerol 3-phosphate to form 1-acyl-sn-glycerol 3-phosphate (lysophosphatidic acid or LPA). The next three steps are localized to the endoplasmic reticulum membrane. The enzyme 1-acyl-sn-glycerol-3-phosphate acyltransferase converts LPA into phosphatidic acid (1,2-diacyl-sn-glycerol 3-phosphate) by esterifying an acyl-group to the sn-2 position of the glycerol backbone. Next, magnesium-dependent phosphatidate phosphatase catalyzes the conversion of phosphatidic acid into diacylglycerol. Last, the enzyme diacylglycerol O-acyltransferase synthesizes triacylglycerol from diacylglycerol and a fatty acyl-CoA.

## References
PMID 18238778, PMID 21873652, PMID 16214399, PMID 8944226, PMID 24549054, PMID 7772607, PMID 14702039, PMID 17974005